bin_001 (David-Lee86/min-com-choc): adenosylcobinamide-GDP biosynthesis from cobyrinate a,c-diamide
Organism: an organism or community that the file does not name
6 reactions and 3 genes.

1. adenosylcobyric acid synthase (glutamine-hydrolysing)
   adenosyl-cob(III)yrinate a,c-diamide + 4 L-glutamine + 4 ATP + 4 H2O -> 4 H+ + 4 L-glutamate + adenosylcobyrate + 4 ADP + 4 phosphate  (cytosol)
   Genes: bin_001_contig10_20200_21549_-

2. adenosylcobyric acid:(R)-1-aminopropan-2-yl phosphate ligase
   ATP + adenosylcobyrate + (R)-1-amino-2-propanol O-2-phosphate -> ADP + adenosyl-cobinamide phosphate + phosphate + H+  (cytosol)
   Genes: bin_001_contig10_18502_19464_+

3. Adenosyl cobinamide phosphate guanyltransferase
   H+ + adenosyl-cobinamide phosphate + GTP -> adenosylcobinamide-GDP + diphosphate  (cytosol)
   Genes: bin_001_contig10_36320_36841_-

4. RXN-19344
   cob(II)yrinate a,c-diamide + a -> cob(II)yrinate a,c-diamide-[corrinoid adenosyltranferase]  (cytosol)

5. cob(II)yrinic acid-a,c-diamide:FMN oxidoreductase
   a [reduced flavoprotein] + 2 cob(II)yrinate a,c-diamide-[corrinoid adenosyltranferase] -> an [oxidized flavoprotein] + 2 cob(I)yrinate a,c-diamide-[corrinoid adenosyltranferase] + 2 H+  (cytosol)

6. ATP:cob(I)yrinic acid-a,c-diamide Cobeta-adenosyltransferase
   2 ATP + 2 cob(I)yrinate a,c-diamide-[corrinoid adenosyltranferase] -> 2 adenosyl-cob(III)yrinate a,c-diamide + 2 triphosphate + 2 a  (cytosol)

Genes: bin_001_contig10_20200_21549_-, bin_001_contig10_18502_19464_+, bin_001_contig10_36320_36841_-